Andres (Talon-Jost/SynCom): (R)-cysteate degradation
Organism: an organism or community that the file does not name
7 reactions and 6 genes.

reaction | equation | compartment | EC | gene rule | PMID
rxn00260_c0: L-Aspartate:2-oxoglutarate aminotransferase | 2-Oxoglutarate + L-Aspartate ⇌ L-Glutamate + Oxaloacetate | cytosol | 2.6.1.1 | gnl_DSMZ_unitig_0_quiver_consensus_1770582_1769404 or gnl_DSMZ_unitig_0_quiver_consensus_2192522_2191335 or gnl_DSMZ_unitig_0_quiver_consensus_2870166_2871335 or gnl_DSMZ_unitig_0_quiver_consensus_5785634_5786785 | -
rxn00493_c0: L-Phenylalanine:2-oxoglutarate aminotransferase | 2-Oxoglutarate + L-Phenylalanine ⇌ L-Glutamate + Phenylpyruvate | cytosol | 2.6.1.57 | gnl_DSMZ_unitig_0_quiver_consensus_1770582_1769404 or gnl_DSMZ_unitig_0_quiver_consensus_2192522_2191335 or gnl_DSMZ_unitig_0_quiver_consensus_2870166_2871335 or gnl_DSMZ_unitig_0_quiver_consensus_5785634_5786785 | -
rxn00527_c0: L-Tyrosine:2-oxoglutarate aminotransferase | 2-Oxoglutarate + L-Tyrosine ⇌ L-Glutamate + p-hydroxyphenylpyruvate | cytosol | 2.6.1.57 | gnl_DSMZ_unitig_0_quiver_consensus_1770582_1769404 or gnl_DSMZ_unitig_0_quiver_consensus_2192522_2191335 or gnl_DSMZ_unitig_0_quiver_consensus_2870166_2871335 or gnl_DSMZ_unitig_0_quiver_consensus_5785634_5786785 | -
rxn00647_c0: L-Cysteine:2-oxoglutarate aminotransferase | 2-Oxoglutarate + L-Cysteine ⇌ L-Glutamate + Mercaptopyruvate | cytosol | 2.6.1.1 | gnl_DSMZ_unitig_0_quiver_consensus_1770582_1769404 or gnl_DSMZ_unitig_0_quiver_consensus_2192522_2191335 or gnl_DSMZ_unitig_0_quiver_consensus_2870166_2871335 or gnl_DSMZ_unitig_0_quiver_consensus_5785634_5786785 | -
rxn01757_c0: L-Cysteate:2-oxoglutarate aminotransferase | 2-Oxoglutarate + L-Cysteate ⇌ L-Glutamate + 3-Sulfopyruvate | cytosol | 2.6.1.1 | gnl_DSMZ_unitig_0_quiver_consensus_1770582_1769404 or gnl_DSMZ_unitig_0_quiver_consensus_2192522_2191335 or gnl_DSMZ_unitig_0_quiver_consensus_2870166_2871335 or gnl_DSMZ_unitig_0_quiver_consensus_5785634_5786785 | -
rxn01906_c0: 3-Sulfino-L-alanine:2-oxoglutarate aminotransferase | 2-Oxoglutarate + 3-Sulfinoalanine ⇌ L-Glutamate + 3-Sulfinopyruvate | cytosol | 2.6.1.1 | gnl_DSMZ_unitig_0_quiver_consensus_1770582_1769404 or gnl_DSMZ_unitig_0_quiver_consensus_2192522_2191335 or gnl_DSMZ_unitig_0_quiver_consensus_2870166_2871335 or gnl_DSMZ_unitig_0_quiver_consensus_5785634_5786785 | -
rxn15507_c0: L-erythro-4-Hydroxyglutamate:2-oxoglutarate aminotransferase | 2-Oxoglutarate + (2S,4R)-2-amino-4-hydroxypentanedioate ⇌ L-Glutamate + (2R)-2-hydroxy-4-oxopentanedioate | cytosol | 2.6.1.23 | gnl_DSMZ_unitig_0_quiver_consensus_1770582_1769404 or gnl_DSMZ_unitig_0_quiver_consensus_2192522_2191335 or gnl_DSMZ_unitig_0_quiver_consensus_2870166_2871335 or gnl_DSMZ_unitig_0_quiver_consensus_3934321_3935082 or gnl_DSMZ_unitig_0_quiver_consensus_5348134_5348883 or gnl_DSMZ_unitig_0_quiver_consensus_5785634_5786785 | -